Methane metabolism - Moritella sp. 24
KEGG pathway mori00680
Organism: Moritella sp. 24 (Prokaryotes > Bacteria > other Gammaproteobacteria > Alteromonadales)
Projected from a reference pathway through KEGG orthologs, so not all of it need apply to this organism.
Only part of this genome's gene assignments is listed here.
Class: Metabolism > Energy metabolism

[Reactions]
  Acetate <=> Acetyl-CoA. ATP + Acetate + CoA <=> AMP + Diphosphate + Acetyl-CoA (R00235, EC 6.2.1.1). Catalysed by acetyl-CoA synthetase: acs (HWV00_02045).
